Sulfur metabolism in Rickettsia rhipicephali (strain 3-7-female6-CWPP)
Subsystem of Path2Models BMID000000140773, a genome-scale metabolic model of Rickettsia rhipicephali (strain 3-7-female6-CWPP). It holds 2 reactions and 1 gene.
The model assigns no subsystems; reactions are grouped by the KEGG pathway of their KEGG reaction, so a group may be only a fragment of its pathway. Arrows are two-way because the pipeline did not curate directions.

1. 3'-Phospho-5'-adenylyl sulfate 3'-phosphohydrolase (MNXR966_i), EC 3.1.3.7
   H2O + 3'-phosphoadenosine-5'-phosphosulfate <=> adenosine 5'-phosphosulfate + phosphate  (intracellular)
   Genes: MCC_02840

2. ATP:adenylylsulfate 3'-phosphotransferase (MNXR513_i), EC 2.7.1.25
   H(+) + 3'-phosphoadenosine-5'-phosphosulfate + ADP <=> adenosine 5'-phosphosulfate + ATP  (intracellular)
   Genes: MCC_02840